One subsystem of 286636.3 (emmamglass/PATHGENN), a genome-scale metabolic model of Streptococcus pyogenes MGAS10394: 21 reactions and 6 genes.
The model file names no subsystems; reactions are grouped by the subsystem or pathway that their identifiers have in BiGG, VMH, KEGG or MetaCyc, so a group may be only a fragment of its pathway.
Identifiers like pta:HPL003_12505 are KEGG genes, often of other species, which seem to stand in for this genome's matching genes.

reaction | equation | compartment | EC | gene rule | PMID
1,2-Dihydronaphthalene-1,2-diol dehydrogenase | 1,2-Dihydronaphthalene-1,2-diol + NADP → 1,2-Naphthalenediol + NADPH + H+ | cytosol | 1.3.1.20 | pta:HPL003_12505 | -
glutathione-S-transferase | 2,3-Epoxyaflatoxin B1 + GSH ⇌ Aflatoxin B1exo-8,9-epoxide-GSH | cytosol | 2.5.1.18 | sar:SAR0971 or spm:spyM18_0974 | -
1,1-Dichloroethylene-Epoxide:Glutathione S-(Chloroepoxyethyl)Transferase [2-(S-Glutathionyl)Acetyl-Chloride-Forming] | 2,2-Dichlorooxirane + GSH ⇌ 2-(S-Glutathionyl)acetyl chloride + H+ + Cl- | cytosol | 2.5.1.18 | sar:SAR0971 or spm:spyM18_0974 | -
Trichloroethene:Glutathione S-(1,2-Dichlorovinyl)Transferase | GSH + TCE ⇌ DCVG + H+ + Cl- | cytosol | 2.5.1.18 | sar:SAR0971 or spm:spyM18_0974 | -
2-(S-Glutathionyl)Acetyl-Chloride:Glutathione 2-(S-Glutathionyl)Acetyltransferase | GSH + 2-(S-Glutathionyl)acetyl chloride ⇌ 2-(S-Glutathionyl)acetyl glutathione + H+ + Cl- | cytosol | 2.5.1.18 | sar:SAR0971 or spm:spyM18_0974 | -
Chloroacetyl-Chloride:Glutathione S-Chloroacetyltransferase | Chloroacetyl chloride + GSH ⇌ S-(2-Chloroacetyl)glutathione + H+ + Cl- | cytosol | 2.5.1.18 | sar:SAR0971 or spm:spyM18_0974 | -
1-Nitro-5-Hydroxy-6-Glutathionyl-5,6-Dihydronaphthalene Glutathione-Lyase (Epoxide-Forming) | 1-Nitronaphthalene-5,6-oxide + GSH ⇌ 1-Nitro-5-hydroxy-6-glutathionyl-5,6-dihydronaphthalene | cytosol | 2.5.1.18 | sar:SAR0971 or spm:spyM18_0974 | -
1-Nitro-7-Hydroxy-8-Glutathionyl-7,8-Dihydronaphthalene Glutathione-Lyase (Epoxide-Forming) | 1-Nitronaphthalene-7,8-oxide + GSH ⇌ 1-Nitro-7-hydroxy-8-glutathionyl-7,8-dihydronaphthalene | cytosol | 2.5.1.18 | sar:SAR0971 or spm:spyM18_0974 | -
2,3-Dihydro-2-S-Glutathionyl-3-Hydroxy Bromobenzene Glutathione-Lyase (Epoxide-Forming) | Bromobenzene-2,3-oxide + GSH ⇌ 2,3-Dihydro-2-S-glutathionyl-3-hydroxy bromobenzene | cytosol | 2.5.1.18 | sar:SAR0971 or spm:spyM18_0974 | -
7,8-dihydro-7-hydroxy-8-S-glutathionyl-benzo[a]pyrene hydrolase | Benzo[a]pyrene-cis-7,8-dihydrodiol + GSH ⇌ 7,8-Dihydro-7-hydroxy-8-S-glutathionyl-benzo[a]pyrene + H2O | cytosol | 2.5.1.18 | sar:SAR0971 or spm:spyM18_0974 | -
(1S)-Hydroxy-(2S)-Glutathionyl-1,2-Dihydronaphthalene Glutathione-Lyase (Epoxide-Forming) | (1S,2R)-Naphthalene epoxide + GSH ⇌ (1S)-Hydroxy-(2S)-glutathionyl-1,2-dihydronaphthalene | cytosol | 2.5.1.18 | sar:SAR0971 or spm:spyM18_0974 | -
S-(2,2-Dichloro-1-Hydroxy)Ethyl-Glutathione 2,2-Dichloroacetaldehyde-Lyase (Glutathione-Forming) | 2,2-Dichloroacetaldehyde + GSH ⇌ S-(2,2-Dichloro-1-hydroxy)ethyl glutathione | cytosol | 2.5.1.18 | sar:SAR0971 or spm:spyM18_0974 | -
4,5-Dihydro-4-Hydroxy-5-S-Glutathionyl-Benzo[A]Pyrene Glutathione-Lyase (Epoxide-Forming) | Benzo[a]pyrene-4,5-oxide + GSH ⇌ 4,5-Dihydro-4-hydroxy-5-S-glutathionyl-benzo[a]pyrene | cytosol | 2.5.1.18 | sar:SAR0971 or spm:spyM18_0974 | -
2-Bromoacetaldehyde:Glutathione S-(Formylmethyl)Transferase | 2-Bromoacetaldehyde + GSH ⇌ HBr + S-(Formylmethyl)glutathione + H+ | cytosol | 2.5.1.18 | sar:SAR0971 or spm:spyM18_0974 | -
1,2-Dibromoethane:Glutathione Ethylenetransferase | 1,2-Dibromoethane + GSH ⇌ Glutathione episulfonium ion + H+ + 2 HBr | cytosol | 2.5.1.18 | sar:SAR0971 or spm:spyM18_0974 | -
(1R)-Glutathionyl-(2R)-Hydroxy-1,2-Dihydronaphthalene Glutathione-Lyase (Epoxide-Forming) | GSH + (1S,2R)-Naphthalene epoxide ⇌ (1R)-Glutathionyl-(2R)-hydroxy-1,2-dihydronaphthalene | cytosol | 2.5.1.18 | sar:SAR0971 or spm:spyM18_0974 | -
3,4-Dihydro-3-Hydroxy-4-S-Glutathionyl Bromobenzene Glutathione-Lyase (Epoxide-Forming) | Bromobenzene-3,4-oxide + GSH ⇌ 3,4-Dihydro-3-hydroxy-4-S-glutathionyl bromobenzene | cytosol | 2.5.1.18 | sar:SAR0971 or spm:spyM18_0974 | -
1-Nitro-5-Glutathionyl-6-Hydroxy-5,6-Dihydronaphthalene Glutathione-Lyase (Epoxide-Forming) | GSH + 1-Nitronaphthalene-5,6-oxide ⇌ 1-Nitro-5-glutathionyl-6-hydroxy-5,6-dihydronaphthalene | cytosol | 2.5.1.18 | sar:SAR0971 or spm:spyM18_0974 | -
(1R)-Hydroxy-(2R)-Glutathionyl-1,2-Dihydronaphthalene Glutathione-Lyase (Epoxide-Forming) | (1R,2S)-Naphthalene epoxide + GSH ⇌ (1R)-Hydroxy-(2R)-glutathionyl-1,2-dihydronaphthalene | cytosol | 2.5.1.18 | sar:SAR0971 or spm:spyM18_0974 | -
1-Nitro-7-Glutathionyl-8-Hydroxy-7,8-Dihydronaphthalene Glutathione-Lyase (Epoxide-Forming) | GSH + 1-Nitronaphthalene-7,8-oxide ⇌ 1-Nitro-7-glutathionyl-8-hydroxy-7,8-dihydronaphthalene | cytosol | 2.5.1.18 | sar:SAR0971 or spm:spyM18_0974 | -
Trichloroethanol:NAD+ oxidoreductase | Chloral hydrate + NADH + H+ ⇌ Trichloroethanol + H2O + NAD | cytosol | 1.1.1.1 | std:SPPN_10495 or spa:M6_Spy0832 or spa:M6_Spy0090 | -

Genes: pta:HPL003_12505, sar:SAR0971, spm:spyM18_0974, std:SPPN_10495, spa:M6_Spy0832, spa:M6_Spy0090

Subsystem: Metabolism of xenobiotics by cytochrome P450